Amino acids and related molecules in an organism or community that the file does not name
Subsystem of SRR9220478.asm1 (Gibbons-Lab/2021_microbiome_course_data), a genome-scale metabolic model of an organism or community that the file does not name. It holds 13 reactions and 8 genes.
The model file names no subsystems; reactions are grouped by the subsystem or pathway that their identifiers have in BiGG, VMH, KEGG or MetaCyc, so a group may be only a fragment of its pathway.

- Acetyl-CoA + H2O + 2,3,4,5-Tetrahydrodipicolinate <-> N Acetyl L 2 amino 6 oxopimelate + Coenzyme A in the cytosol. Tetrahydrodipicolinate acetyltransferase (EC 2.3.1.-, 2.3.1.89), encoded by k141_16_75.
- N Acetyl L 2 amino 6 oxopimelate + L-Glutamate -> N6 Acetyl LL 2 6 diaminopimelate + 2-Oxoglutarate in the cytosol. Acetyl L L diaminopimelate aminotransferase, encoded by k141_16_71.
- N6 Acetyl LL 2 6 diaminopimelate + H2O <-> LL-2,6-Diaminoheptanedioate + Acetate in the cytosol. N6 acetyl LL 2 6 diaminoheptanedioate amidohydrolase, encoded by k141_16_72.
- L-Glutamate + 3-(Imidazol-4-yl)-2-oxopropyl phosphate <-> 2-Oxoglutarate + L-Histidinol phosphate in the cytosol. Histidinol phosphate transaminase (EC 2.6.1.9), no gene assigned.
- N-Formimidoyl-L-glutamate + H2O -> Formamide + L-Glutamate in the cytosol. Formimidoylglutamase (EC 3.5.3.8), no gene assigned.
- 3-Hydroxy-2-methylpropanoate + Nicotinamide adenine dinucleotide -> 2-Methyl-3-oxopropanoate + H+ + Nicotinamide adenine dinucleotide - reduced in the cytosol. 3 hydroxyisobutyrate dehydrogenase, encoded by k141_43_11.
- Carbamoyl phosphate + L Ornithine <-> L-Citrulline + H+ + Phosphate in the cytosol. Ornithine carbamoyltransferase (EC 2.1.3.3), encoded by k141_40_60.
- Methanethiol + O-Succinyl-L-homoserine -> H+ + L-Methionine + Succinate in the cytosol. O succinylhomoserine lyase  methanethiol (EC 4.2.99.9), encoded by k141_16_88.
- Hydrogen peroxide + L-Methionine -> H2O + L methionine R oxide in the cytosol. L methionine R oxide  H2O2, encoded by k141_10_26.
- L methionine R oxide + Reduced thioredoxin -> H2O + L-Methionine + Oxidized thioredoxin in the cytosol. L methionine R oxide reductase  trdrd, encoded by k141_10_26.
- Hydrogen peroxide + L-Methionine -> H2O + L Methionine S oxide in the cytosol. L methionine S oxide reductase  H2O2, encoded by k141_19_25.
- L Methionine S oxide + Reduced thioredoxin -> H2O + L-Methionine + Oxidized thioredoxin in the cytosol. L methionine S oxide reductase  trdrd (EC 1.8.4.13, 1.8.4.14), encoded by k141_19_25.
- L-Cysteine + H2O -> Hydrogen sulfide + Ammonium + Pyruvate in the cytosol. Tryptophanase  L cysteine (EC 4.4.1.1, 4.4.1.28, 4.4.1.8), encoded by k141_16_88.